Model Exported from COBRA Toolbox (emilpaulitz/PCM): Inositol phosphate metabolism
Organism: an organism or community that the file does not name
5 reactions and 3 genes.

- Glyceraldehyde 3-phosphate <-> Dihydroxyacetone phosphate in the chloroplast. D-glyceraldehyde-3-phosphate aldose-ketose-isomerase (EC 5.3.1.1), encoded by LOC4347691.
- H2O, water + Inositol 1-phosphate -> Orthophosphate + 2 H+, proton + myo-Inositol in the chloroplast. 1D-myo-inositol 1-phosphate phosphohydrolase (EC 3.1.3.25), encoded by LOC4328439 or LOC4342620. Imported from aragem model, gpr from Uniprot
- Adenosine 5-triphosphate + H+, proton + myo-Inositol -> Adenosine 5-diphosphate + 1D-myo-Inositol 3-phosphate in the chloroplast. ATP:1D-myo-inositol 3-phosphotransferase; (EC 2.7.1.64), encoded by unknown gene. Evidence and GPR from Uniprot or BRENDA
- H2O, water + 1D-myo-Inositol 3-phosphate -> Orthophosphate + 2 H+, proton + myo-Inositol in the chloroplast. 1D-myo-inositol 3-phosphate phosphohydrolase (EC 3.1.3.25), encoded by LOC4328439 or LOC4342620. Imported from aragem model, gpr from Uniprot
- H2O, water + myo-Inositol 4-phosphate -> Orthophosphate + 2 H+, proton + myo-Inositol in the chloroplast. 1D-myo-inositol 4-phosphate phosphohydrolase (EC 3.1.3.25), encoded by LOC4328439 or LOC4342620. Imported from aragem model, gpr from Uniprot

Genes: LOC4347691, LOC4328439, LOC4342620